lupulone and humulone biosynthesis in an organism or community that the file does not name
Subsystem of filtered-Reactions.tbl (DriesClose/Validation-PaRMMoSaHN), a genome-scale metabolic model of an organism or community that the file does not name. It holds 3 reactions.

1. Acetate:CoA ligase (AMP-forming) (rxn00175_c0), EC 6.2.1.1
   ATP + CoA + Acetate → PPi + H+ + AMP + Acetyl-CoA  (cytosol)

2. ATP:acetate adenylyltransferase (rxn00226_c0), EC 6.2.1.1
   ATP + Acetate → PPi + Acetyl adenylate  (cytosol)

3. acetyl adenylate:CoA acetyltransferase (rxn00176_c0), EC 6.2.1.1
   CoA + Acetyl adenylate → H+ + AMP + Acetyl-CoA  (cytosol)